One subsystem of 1437007.3 (emmamglass/PATHGENN), a genome-scale metabolic model of Streptococcus pyogenes STAB902: 24 reactions and 30 genes.
The model file names no subsystems; reactions are grouped by the subsystem or pathway that their identifiers have in BiGG, VMH, KEGG or MetaCyc, so a group may be only a fragment of its pathway.
Identifiers like std:SPPN_10495 are KEGG genes, often of other species, which seem to stand in for this genome's matching genes.

1. ALCOHOL-DEHYDROG-RXN, EC 1.1.1.1, 1.1.1.71
   Ethanol + NAD <-> Acetaldehyde + NADH + H+  (cytosol)
   Genes: std:SPPN_10495 or spg:SpyM3_0037 or spg:SpyM3_0036

2. ATP:alpha-D-glucose 6-phosphotransferase, EC 2.7.1.1, 2.7.1.2
   ATP + ALPHA-D-GLUCOSE <-> 6-O-phosphonato-alpha-D-glucopyranose + ADP + H+  (cytosol)
   Genes: myl:C3E77_01360 or fmo:C4N19_01680 or spy:SPy_1529 or ljo:LJ_0195 or pnr:AT302_01195

3. RXN-6182, EC 5.3.1.9
   6-O-phosphonato-alpha-D-glucopyranose <-> 6-O-phosphonato-beta-D-fructofuranose  (cytosol)
   Genes: eri:EEI45_01100 or spg:SpyM3_0156

4. 6-phosphofructokinase, EC 2.7.1.11
   ATP + 6-O-phosphonato-beta-D-fructofuranose <-> ADP + H+ + 1,6-di-O-phosphonato-beta-D-fructofuranose  (cytosol)
   Genes: spg:SpyM3_0913

5. 1,6-Diphosphofructose aldolase, EC 4.1.2.13
   1,6-di-O-phosphonato-beta-D-fructofuranose <-> Glycerone-phosphate + Glyceraldehyde3-phosphate  (cytosol)
   Genes: spg:SpyM3_1630

6. Triosephosphate Isomerase, EC 5.3.1.1
   Glyceraldehyde3-phosphate <-> Glycerone-phosphate  (cytosol)
   Genes: spy:SPy_0613

7. D-glyceraldehyde 3-phosphate:NADP+ oxidoreductase, EC 1.2.1.9
   NADP + Glyceraldehyde3-phosphate + H2O <-> NADPH + 3-Phosphoglycerate + 2 H+  (cytosol)
   Genes: spb:M28_Spy1112

8. 3-PGK, EC 2.7.2.3
   ATP + 3-Phosphoglycerate <-> ADP + 1,3-Bisphospho-D-glycerate  (cytosol)
   Genes: spg:SpyM3_1624 or dsd:GD606_04755

9. 3-phosphoglyceraldehyde dehydrogenase, EC 1.2.1.12, 1.2.1.59
   NAD + Phosphate + Glyceraldehyde3-phosphate <-> 1,3-Bisphospho-D-glycerate + NADH + H+  (cytosol)
   Genes: spg:SpyM3_0201

10. 2-Phospho-D-glycerate 2,3-phosphomutase, EC 5.4.2.1, 5.4.2.11, 5.4.2.12
   3-Phosphoglycerate <-> 2-Phospho-D-glycerate  (cytosol)
   Genes: spy:SPy_1429

11. 14-3-2-protein, EC 4.2.1.11
   2-Phospho-D-glycerate <-> H2O + Phosphoenolpyruvate  (cytosol)
   Genes: spy:SPy_0731

12. ATP:pyruvate 2-O-phosphotransferase, EC 2.7.1.40
   ADP + Phosphoenolpyruvate + H+ <-> ATP + Pyruvate  (cytosol)
   Genes: spg:SpyM3_0912

13. pyruvate dehydrogenase E1 component alpha subunit, EC 1.2.4.1, 2.2.1.6, 4.1.1.1
   Pyruvate + TPP + H+ -> 2-Hydroxyethyl-ThPP + CO2  (cytosol)
   Genes: spm:spyM18_1009 or spz:M5005_Spy0752

14. 2-(alpha-Hydroxyethyl)thiamine diphosphate:lipoamide, EC 1.2.4.1
   Lipoamide + 2-Hydroxyethyl-ThPP <-> TPP + S-Acetyldihydrolipoamide  (cytosol)
   Genes: spm:spyM18_1009 or spz:M5005_Spy0752

15. DIHYDLIPACETRANS-RXN, EC 2.3.1.12
   Acetyl-CoA + Dihydrolipoamide <-> CoA + S-Acetyldihydrolipoamide  (cytosol)
   Genes: spg:SpyM3_0663

16. (S)-Lactate:NAD+ oxidoreductase, EC 1.1.1.27
   L-Lactate + NAD <-> NADH + Pyruvate + H+  (cytosol)
   Genes: spy:SPy_1151

17. Enzyme N6-(Dihydrolipoyl)Lysine:Nad+ Oxidoreductase; Dihydrolipoyl Dehydrogenase, EC 1.8.1.4
   Dihydrolipoamide-E + NAD <-> Enzyme N6-(lipoyl)lysine + NADH + H+  (cytosol)
   Genes: spg:SpyM3_0664

18. Phosphoglucomutase, EC 5.4.2.2, 5.4.2.5
   Glucose-1-phosphate <-> D-glucose-6-phosphate  (cytosol)
   Genes: spg:SpyM3_0864 or salx:SALLE_v1c03860

19. Glucose-6-Phosphate Isomerase, EC 5.1.3.15, 5.3.1.9
   D-glucose-6-phosphate <-> beta-D-Glucose 6-phosphate  (cytosol)
   Genes: eri:EEI45_01100 or spg:SpyM3_0156

20. Glucokinase, EC 2.7.1.1, 2.7.1.2
   ATP + beta-D-Glucose <-> beta-D-Glucose 6-phosphate + ADP + H+  (cytosol)
   Genes: myl:C3E77_01360 or fmo:C4N19_01680 or spy:SPy_1529 or ljo:LJ_0195 or pnr:AT302_01195

21. Salicin 6-phosphate glucohydrolase, EC 3.2.1.86
   Salicin-6P + H2O <-> Saligenin + beta-D-Glucose 6-phosphate  (cytosol)
   Genes: spg:SpyM3_1007 or spg:SpyM3_0405

22. Arbutin 6-phosphate glucohydrolase, EC 3.2.1.86
   Arbutin-6P + H2O <-> Quinol + beta-D-Glucose 6-phosphate  (cytosol)
   Genes: spg:SpyM3_1007 or spg:SpyM3_0405

23. Glucose-6-Phosphate Isomerase, EC 5.3.1.9
   beta-D-Glucose 6-phosphate <-> D-fructose-6-phosphate  (cytosol)
   Genes: eri:EEI45_01100 or spg:SpyM3_0156

24. Aldose 1-epimerase, EC 5.1.3.3
   D-Glucose <-> beta-D-Glucose  (cytosol)
   Genes: ssv:SSU98_0443

Genes: spg:SpyM3_0912, spb:M28_Spy1112, spg:SpyM3_0201, spg:SpyM3_1624, dsd:GD606_04755, std:SPPN_10495, spg:SpyM3_0037, spg:SpyM3_0036, spy:SPy_1429, myl:C3E77_01360, fmo:C4N19_01680, spy:SPy_1529, ljo:LJ_0195, pnr:AT302_01195, spy:SPy_0731, spg:SpyM3_0664, spm:spyM18_1009, spz:M5005_Spy0752, spg:SpyM3_0864, salx:SALLE_v1c03860, spg:SpyM3_1007, spg:SpyM3_0405, spg:SpyM3_1630, spg:SpyM3_0663, spg:SpyM3_0913, ssv:SSU98_0443, eri:EEI45_01100, spg:SpyM3_0156, spy:SPy_1151, spy:SPy_0613

Subsystem: Glycolysis / Gluconeogenesis